One subsystem of AGORA2 Salmonella enterica subsp enterica serovar Newport str CVM 4176, a genome-scale metabolic model of Salmonella enterica subsp enterica serovar Newport str CVM 4176, version 2.01: 15 reactions and 22 genes.

1. Erythrose 4-phosphate dehydrogenase, EC 1.2.1.72
   D-Erythrose 4-phosphate + H2O + NAD+ <-> 4-Phospho-D-erythronate + 2 H+ + NADH  (cytosol)
   Genes: SEEN176_RS39050 or (SEEN176_RS44190 or WP_000218338.1)

2. Erythronate 4-phosphate (4per) dehydrogenase, EC 1.1.1.290
   4-Phospho-D-erythronate + NAD+ <-> H+ + NADH + 2-Oxo-3-hydroxy-4-phosphobutanoate  (cytosol)
   Genes: 859197.3.1335_3.peg

3. O-Phospho-4-hydroxy-L-threonine:2-oxoglutarate aminotransferase, EC 2.6.1.52
   L-glutamate + 2-Oxo-3-hydroxy-4-phosphobutanoate <-> 2-Oxoglutarate + O-Phospho-4-hydroxy-L-threonine  (cytosol)
   Genes: 859197.3.3195.peg

4. 4-Hydroxy-L-threonine synthase, EC 4.2.3.1
   H2O + O-Phospho-4-hydroxy-L-threonine -> 4-Hydroxy-L-threonine + phosphate  (cytosol)
   Genes: WP_000781110.1 or SEEN176_RS45580

5. NAD-dependent threonine 4-phosphate dehydrogenase, EC 1.1.1.262
   NAD+ + O-Phospho-4-hydroxy-L-threonine <-> 2-Amino-3-oxo-4-phosphonooxybutyrate + H+ + NADH  (cytosol)
   Genes: 859197.3.4183_6.peg or 859197.3.4681_7.peg

6. 4-hydroxythreonine-4-phosphate dehydrogenase, EC 1.1.1.262
   2-Amino-3-oxo-4-phosphonooxybutyrate + H+ -> 3-Amino-2-oxopropyl phosphate + CO2  (cytosol)
   Genes: SEEN176_RS47570 or SEEN176_RS45150

7. pyridoxine 5-phosphate synthase, EC 2.6.99.2
   3-Amino-2-oxopropyl phosphate + 1-deoxy-D-xylulose 5-phosphate -> 2 H2O + H+ + Pyridoxine 5-phosphate + phosphate  (cytosol)
   Genes: 859197.3.1904.peg

8. Pyridoxine 5-Phosphate Oxidase, EC 1.4.3.5
   O2 + Pyridoxine 5-phosphate -> Hydrogen peroxide + Pyridoxal 5-phosphate  (cytosol)
   Genes: 859197.3.2707.peg

9. Pyridoxal 5-Phosphate Phosphatase, EC 3.1.3.74
   H2O + Pyridoxal 5-phosphate -> phosphate + Pyridoxal  (cytosol)
   Genes: 859197.3.3354_16.peg

10. Pyridoxal Kinase, EC 2.7.1.35
   ATP + Pyridoxal -> ADP + H+ + Pyridoxal 5-phosphate  (cytosol)
   Genes: 859197.3.1271_11.peg or 859197.3.2705_11.peg

11. pyridoxine 5-phosphate oxidase (anaerboic, EC 1.4.3.5
   NAD+ + Pyridoxine 5-phosphate -> H+ + NADH + Pyridoxal 5-phosphate  (cytosol)

12. 4-(phosphonooxy)threonine:NAD oxidoreductase
   NAD+ + O-Phospho-4-hydroxy-L-threonine <-> 3-Amino-2-oxopropyl phosphate + CO2 + NADH  (cytosol)
   Genes: SEEN176_RS47570 or SEEN176_RS45150

13. Pyridoxamine Kinase, EC 2.7.1.35
   ATP + Pyridoxamine -> ADP + H+ + Pyridoxamine 5-phosphate  (cytosol)
   Genes: (WP_000789733.1 or SEEN176_RS38280 or SEEN176_RS31665) or (SEEN176_RS45585 or WP_000241685.1)

14. Pyridoxamine 5-Phosphate Oxidase, EC 1.4.3.5
   H2O + O2 + Pyridoxamine 5-phosphate -> Hydrogen peroxide + Ammonium + Pyridoxal 5-phosphate  (cytosol)
   Genes: SEEN176_RS38290

15. Pyridoxine Kinase, EC 2.7.1.35
   ATP + Pyridoxine -> ADP + H+ + Pyridoxine 5-phosphate  (cytosol)
   Genes: (SEEN176_RS38280 or SEEN176_RS31665 or WP_000789733.1) or (SEEN176_RS45585 or WP_000241685.1)

Subsystem: Vitamin B6 metabolism